40520.94 (emmamglass/ProbioticsAndWomensHealth): Nicotinate and nicotinamide metabolism
Organism: Blautia obeum
18 reactions and 23 genes.
The model file names no subsystems; reactions are grouped by the subsystem or pathway that their identifiers have in BiGG, VMH, KEGG or MetaCyc, so a group may be only a fragment of its pathway.
Identifiers like bhu:bhn_I2652 are KEGG genes, often of other species, which seem to stand in for this genome's matching genes.

1. NAD diphosphatase, EC 3.6.1.22, 3.6.1.9
   H2O + NAD => AMP + 2 H+ + Nicotinamide ribonucleotide  (cytosol)
   Genes: bhu:bhn_I2652 or rob:CK5_18180

2. Atp:Nicotinamide-Nucleotide Adenylyltransferase, Nucleus, EC 2.7.7.1, 2.7.7.18
   Nicotinamide ribonucleotide + ATP <=> NAD + PPi  (cytosol)
   Genes: mul:MUL_3692 or bfi:CIY_18840 or rob:CK5_26500

3. Nicotinamide ribonucleotide phosphohydrolase, EC 3.1.3.5
   H2O + Nicotinamide ribonucleotide <=> N-Ribosylnicotinamide + Phosphate  (cytosol)
   Genes: gpa:GPA_27650 or bana:BARAN1_0251 or bpro:PMF13cell1_04066 or blab:EYS05_04420 or rum:CK1_15080

4. N-ribosylnicotinamide ribohydrolase, EC 3.2.2.-, 3.2.2.1
   H2O + N-Ribosylnicotinamide => Nicotinamide + beta-D-Ribofuranose + H+  (cytosol)
   Genes: rob:CK5_07280

5. Nicotinamidase, EC 3.5.1.19, 3.5.1.4
   H2O + Nicotinamide <=> Niacin + NH3  (cytosol)
   Genes: rob:CK5_31910

6. Nicotinate Phosphoribosyltransferase, EC 2.4.2.11
   PPi + Nicotinate ribonucleotide <=> PRPP + Niacin  (cytosol)
   Genes: aaxa:NCTC10138_01451 or rob:CK5_34970

7. nicotinate:NADP+ 6-oxidoreductase (hydroxylating), EC 1.17.1.5
   H2O + NADP + Niacin <=> 6-Hydroxynicotinate + NADPH + H+  (cytosol)
   Genes: dti:Desti_0416

8. Nicotinate D-ribonucleoside:orthophosphate ribosyltransferase, EC 2.4.2.1
   Nicotinate D-ribonucleoside + Phosphate <=> H+ + Niacin + Ribose 1-phosphate  (cytosol)
   Genes: rob:CK5_02870

9. N-Ribosylnicotinamide:orthophosphate ribosyltransferase, EC 2.4.2.1
   Phosphate + N-Ribosylnicotinamide <=> H+ + Nicotinamide + Ribose 1-phosphate  (cytosol)
   Genes: rob:CK5_02870

10. Nicotinamide-D-ribonucleotide amidohydrolase, EC 3.5.1.42
   H2O + Nicotinamide ribonucleotide <=> NH3 + Nicotinate ribonucleotide  (cytosol)
   Genes: rob:CK5_02740

11. Atp:Nicotinamide-Nucleotide Adenylyltransferase, Nucleus, EC 2.7.7.1, 2.7.7.18
   Nicotinate ribonucleotide + ATP => Deamido-NAD + PPi  (cytosol)
   Genes: mul:MUL_3692 or bfi:CIY_18840 or rob:CK5_26500

12. Deamino-NAD+ nucleotidohydrolase, EC 3.6.1.22, 3.6.1.9
   H2O + Deamido-NAD <=> AMP + 2 H+ + Nicotinate ribonucleotide  (cytosol)
   Genes: bhu:bhn_I2652 or rob:CK5_18180

13. Nicotinate D-ribonucleotide phosphohydrolase, EC 3.1.3.5
   H2O + Nicotinate ribonucleotide => Nicotinate D-ribonucleoside + Phosphate  (cytosol)
   Genes: gpa:GPA_27650 or bana:BARAN1_0251 or bpro:PMF13cell1_04066 or blab:EYS05_04420 or rum:CK1_15080

14. Nad(+) Synthase (Glutamine-Hydrolysing), EC 6.3.5.1
   H2O + ATP + L-Glutamine + Deamido-NAD => NAD + PPi + AMP + L-Glutamate + 2 H+  (cytosol)
   Genes: blab:EYS05_01450

15. L-Aspartate Oxidase, EC 1.4.3.16
   O2 + L-Aspartate => Iminoaspartate + H2O2  (cytosol)
   Genes: rob:CK5_33420

16. Quinolinate Synthase, EC 2.5.1.72
   Glycerone-phosphate + Iminoaspartate => Quinolinate + 2 H2O + Phosphate + H+  (cytosol)
   Genes: rob:CK5_33450 or arac:E0W69_017495

17. 2,5-Dihydroxypyridine:Oxygen 5,6-Oxidoreductase, EC 1.13.11.9
   2,5-Dihydroxypyridine + O2 => N-Formyl maleamic acid + H+  (cytosol)
   Genes: tpz:Tph_c22840

18. Rxnbwi-19.X, EC 2.7.1.23
   ATP + NAD <=> NADP + ADP + H+  (cytosol)
   Genes: rob:CK5_06880

Genes: mul:MUL_3692, bfi:CIY_18840, rob:CK5_26500, gpa:GPA_27650, bana:BARAN1_0251, bpro:PMF13cell1_04066, blab:EYS05_04420, rum:CK1_15080, rob:CK5_07280, bhu:bhn_I2652, rob:CK5_18180, rob:CK5_31910, rob:CK5_33420, aaxa:NCTC10138_01451, rob:CK5_34970, dti:Desti_0416, rob:CK5_02740, rob:CK5_02870, rob:CK5_33450, arac:E0W69_017495, blab:EYS05_01450, tpz:Tph_c22840, rob:CK5_06880